AGORA2 Escherichia coli KTE22: Valine, leucine, and isoleucine metabolism
Organism: Escherichia coli KTE22
32 reactions and 40 genes.

reaction | equation | compartment | EC | gene rule | PMID
ACOADH2: acyl-CoA dehydrogenase (Isobutiryl-CoA) | 2 isobutyryl-CoA(4-) + O2 → 2 2-Methylprop-2-enoyl-CoA + 2 Water | cytosol | 1.3.8.1 | WEA_RS23460 | -
ALAM: (2S)-alpha-Leucine 2,3-aminomutase | L-leucine ⇌ (3R)-beta-Leucine | cytosol | - | WP_001298341.1 or WEA_RS13660 | -
DHAD1: dihydroxy-acid dehydratase (2,3-dihydroxy-3-methylbutanoate) | (R)-2,3-Dihydroxy-3-methylbutanoate → 3-methyl-2-oxobutanoate + Water | cytosol | 4.2.1.9 | 1169341.3.3869.peg or 1169341.3.4586.peg | -
3MOBS: 3-methyl-2-oxobutanoate synthase | 3-Carboxy-3-hydroxy-4-methylpentanoate + Coenzyme A + proton ⇌ 3-methyl-2-oxobutanoate + Acetyl-CoA + Water | cytosol | 2.3.3.13, 4.1.3.12 | 1169341.3.4774.peg | -
VALTA: Valine Transaminase | 2-Oxoglutarate + L-valine ⇌ 3-methyl-2-oxobutanoate + L-glutamate | cytosol | 2.6.1.42, 2.6.1.6 | 1169341.3.3868_18.peg | -
VPAMTr: Valine-pyruvate aminotransferase, reversible | Pyruvate + L-valine ⇌ 3-methyl-2-oxobutanoate + L-alanine | cytosol | 2.6.1.66 | 1169341.3.3652.peg | -
ILETA: Isoleucine Transaminase | 2-Oxoglutarate + L-isoleucine ⇌ 3-methyl-2-oxopentanoate + L-glutamate | cytosol | 2.6.1.42 | 1169341.3.3868_18.peg | -
OIVD3: 2-oxoisovalerate dehydrogenase (acylating; 3-methyl-2-oxopentanoate) | 3-methyl-2-oxopentanoate + Coenzyme A + Nicotinamide adenine dinucleotide → 2-methylbutanoyl-CoA(4-) + Carbon dioxide + Nicotinamide adenine dinucleotide - reduced | cytosol | 1.2.1.25 | - | -
ACOAD20: (S)-2-methylbutanoyl-CoA:oxygen 2,3-oxidoreductase | 2 2-methylbutanoyl-CoA(4-) + O2 → 2 2-methylcrotonoyl-CoA(4-) + 2 Water | cytosol | 1.3.8.1 | WEA_RS23460 | -
LEUTA: Leucine Transaminase | 2-Oxoglutarate + L-leucine ⇌ 4-methyl-2-oxopentanoate + L-glutamate | cytosol | 2.6.1.42, 2.6.1.6, 2.6.1.67 | 1169341.3.3868_18.peg | -
OIVD1r: 2-oxoisovalerate dehydrogenase (acylating; 4-methyl-2-oxopentaoate) | 4-methyl-2-oxopentanoate + Coenzyme A + Nicotinamide adenine dinucleotide ⇌ Carbon dioxide + Isovaleryl-CoA + Nicotinamide adenine dinucleotide - reduced | cytosol | 1.2.1.25 | - | -
HIBD: 3 hydroxyisobutyrate dehydrogenase | 3-hydroxy-2-methylpropanoate + Nicotinamide adenine dinucleotide → 2-methyl-3-oxopropanoate + proton + Nicotinamide adenine dinucleotide - reduced | cytosol | 1.1.1.31 | WEA_RS13310 or WEA_RS05010 | -
IPMD2: (2R,3S)-3-methylmalate:NAD+ oxidoreductase | D-erythro-3-Methylmalate + Nicotinamide adenine dinucleotide → 2-Oxobutanoate + Carbon dioxide + Nicotinamide adenine dinucleotide - reduced | cytosol | - | 1169341.3.4773.peg | -
ACHBPL: (S)-2-Aceto-2-hydroxybutanoate pyruvate-lyase (carboxylating) | 2-Oxobutanoate + Hydroxy ethyl Thiamin diphosphate ⇌ (S)-2-Aceto-2-hydroxybutanoate + Thiamine diphosphate | cytosol | 2.2.1.6 | 1169341.3.3780_7.peg or 1169341.3.3781_6.peg or 1169341.3.3866_6.peg or 1169341.3.3867_7.peg or 1169341.3.4778_6.peg or 1169341.3.4779_7.peg | -
2AHBUTI: (S)-2-Aceto-2-hydroxybutanoate isomerase | (S)-2-Aceto-2-hydroxybutanoate ⇌ (R)-3-Hydroxy-3-methyl-2-oxopentanoate | cytosol | 1.1.1.86, 5.4.99.3 | (WEA_RS05460 or WP_001296589.1) or (WEA_RS05460 or WP_001296589.1) | -
23DHMPO: (R)-2,3-Dihydroxy-3-methylpentanoate:NADP+ oxidoreductase | (R)-2,3-Dihydroxy-3-methylpentanoate + Nicotinamide adenine dinucleotide phosphate ⇌ (R)-3-Hydroxy-3-methyl-2-oxopentanoate + proton + Nicotinamide adenine dinucleotide phosphate - reduced | cytosol | 1.1.1.86 | (WEA_RS05460 or WP_001296589.1) or (WEA_RS05460 or WP_001296589.1) | -
KARA2: ketol-acid reductoisomerase (2-Acetolactate) | (S)-2-Aceto-2-hydroxybutanoate + proton + Nicotinamide adenine dinucleotide phosphate - reduced ⇌ (R)-2,3-Dihydroxy-3-methylpentanoate + Nicotinamide adenine dinucleotide phosphate | cytosol | 1.1.1.86 | 1169341.3.3872.peg | -
DHAD2: Dihydroxy-acid dehydratase (2,3-dihydroxy-3-methylpentanoate) | (R)-2,3-Dihydroxy-3-methylpentanoate → 3-methyl-2-oxopentanoate + Water | cytosol | 4.2.1.9 | 1169341.3.3869.peg or 1169341.3.4586.peg | -
ACLS_a: pyruvatethiamin diphosphate acetaldehydetransferase | proton + Pyruvate + Thiamine diphosphate → Carbon dioxide + Hydroxy ethyl Thiamin diphosphate | cytosol | 2.2.1.6 | ((WEA_RS05915 or WEA_RS05490 or WEA_RS01270) and (WEA_RS05485 or WP_001252744.1 or WEA_RS05920 or WEA_RS01265 or WEA_RS0125245)) or WEA_RS01080 or (WP_000751617.1 or WP_000168473.1 or WP_001387298.1) | -
ACLS_b: 2-Acetolactate pyruvate-lyase (carboxylating) | (S)-2-Acetolactate + Thiamine diphosphate ⇌ Hydroxy ethyl Thiamin diphosphate + Pyruvate | cytosol | 2.2.1.6 | 1169341.3.3780_7.peg or 1169341.3.3781_6.peg or 1169341.3.3866_6.peg or 1169341.3.3867_7.peg or 1169341.3.4778_6.peg or 1169341.3.4779_7.peg | -
ACLS: acetolactate synthase | proton + 2 Pyruvate → (S)-2-Acetolactate + Carbon dioxide | cytosol | 2.2.1.6 | WP_001387298.1 or WP_000168473.1 or WP_000751617.1 | -
ALACI: (S)-2-Acetolactate isomerase | (S)-2-Acetolactate ⇌ 2-Oxo-3-hydroxyisovalerate | cytosol | 5.4.99.3, 1.1.1.86 | 1169341.3.3872.peg | -
KARA3: ketol-acid reductoisomerase (2,3-dihydroxy-3-methylbutanoate) | (R)-2,3-Dihydroxy-3-methylbutanoate + Nicotinamide adenine dinucleotide phosphate ⇌ 2-Oxo-3-hydroxyisovalerate + proton + Nicotinamide adenine dinucleotide phosphate - reduced | cytosol | 1.1.1.86 | 1169341.3.3872.peg | -
KARA1: ketol-acid reductoisomerase (2,3-dihydroxy-3-methylbutanoate) | (R)-2,3-Dihydroxy-3-methylbutanoate + Nicotinamide adenine dinucleotide phosphate ⇌ (S)-2-Acetolactate + proton + Nicotinamide adenine dinucleotide phosphate - reduced | cytosol | 1.1.1.86 | 1169341.3.3872.peg | -
LPAMS: Lipoamide synthase | S-Acetyldihydrolipoamide + Thiamine diphosphate → Hydroxy ethyl Thiamin diphosphate + lipoamide | cytosol | 1.2.4.1 | WEA_RS01080 | -
IPMDr: 3-isopropylmalate dehydrogenase (EC 1.1.1.85) | 3-Carboxy-2-hydroxy-4-methylpentanoate + Nicotinamide adenine dinucleotide ⇌ 3-Carboxy-4-methyl-2-oxopentanoate + proton + Nicotinamide adenine dinucleotide - reduced | cytosol | 1.1.1.85 | 1169341.3.4773.peg | -
OMCDC: 2-Oxo-4-methyl-3-carboxypentanoate decarboxylation | 3-Carboxy-4-methyl-2-oxopentanoate + proton → 4-methyl-2-oxopentanoate + Carbon dioxide | cytosol | 1.1.1.85 | - | -
IPPMIa: 3-isopropylmalate dehydratase | 3-Carboxy-2-hydroxy-4-methylpentanoate ⇌ 2-Isopropylmaleate + Water | cytosol | 4.2.1.33 | 1169341.3.4771_16.peg or 1169341.3.4772_15.peg | -
IPPMIb: 2-isopropylmalate hydratase | 2-Isopropylmaleate + Water ⇌ 3-Carboxy-3-hydroxy-4-methylpentanoate | cytosol | 4.2.1.33 | 1169341.3.4771_16.peg or 1169341.3.4772_15.peg | -
MACCOAT: 2-Methylacetyl-CoA thiolase | 2-methylacetoacetyl-CoA(4-) + Coenzyme A → Acetyl-CoA + Propanoyl-CoA | cytosol | 2.3.1.16 | WP_000531977.1 or WP_000438747.1 or WEA_RS05015 or WEA_RS13305 | -
MMCOAHL: (2R,3S)-2-methylmalyl-CoA hydro-lyase (2-methylfumaryl-CoA-forming) | L-erythro-3-Methylmalyl-CoA ⇌ Water + proton + Mesaconyl-CoA | cytosol | - | WEA_RS05010 or WP_001059070.1 or WEA_RS13310 | -
MMSAD2: methylmalonate-semialdehyde dehydrogenase (propanol) | Coenzyme A + Nicotinamide adenine dinucleotide + Propanal → proton + Nicotinamide adenine dinucleotide - reduced + Propanoyl-CoA | cytosol | 1.2.1.27 | WEA_RS03300 | -